One subsystem of Core_model_1_0_0_alpha (Subasree514/Flux_Simulations), a genome-scale metabolic model of an organism or community that the file does not name: 8 reactions.

reaction | equation | compartment | EC | gene rule | PMID
BRANCHED-CHAINAMINOTRANSFERVAL-RXN:Branched-chain amino acid aminotransferase | L-Valine + 2-KETOGLUTARATE <-> 2-KETO-ISOVALERATE + L-Glutamate | mitochondrion | 2.6.1.42 | - | -
1.2.1.25-RXN | CO-A + NAD + 2-KETO-ISOVALERATE -> ISOBUTYRYL-COA + CARBON-DIOXIDE + NADH | mitochondrion | - | - | -
MEPROPCOA-FAD-RXN:2-methylacyl-CoA dehydrogenase | ISOBUTYRYL-COA [mitochondrion] + UBIQUINONE [mitochondrion innermembrane interacting with cristal space] -> UBIQUINOL [mitochondrion innermembrane interacting with cristal space] + METHACRYL-COA [mitochondrion] | several | 1.3.99.12 | - | -
METHYLACYLYLCOA-HYDROXY-RXN:Enoyl-CoA hydratase | METHACRYL-COA + H2O -> (S)-3-hydroxy-isobutanoyl-CoA | mitochondrion | 4.2.1.17 | - | -
3-HYDROXYISOBUTYRYL-COA-HYDROLASE-RXN:NIL | (S)-3-hydroxy-isobutanoyl-CoA + H2O -> H+ + (S)-3-hydroxy-isobutanoate + CO-A | mitochondrion | 3.1.2.4 | - | -
RXN-11213 | CO-A + NAD + CH3-MALONATE-S-ALD + H2O -> H+ + PROPIONYL-COA + H2CO3 + NADH | mitochondrion | - | - | -
3-HYDROXYISOBUTYRATE-DEHYDROGENASE-RXN:NIL | (S)-3-hydroxy-isobutanoate + NAD -> H+ + CH3-MALONATE-S-ALD + NADH | mitochondrion | 1.1.1.31 | - | -
BRANCHED-CHAINAMINOTRANSFERVAL-RXN:Branched-chain amino acid aminotransferase | L-Valine + 2-KETOGLUTARATE <-> 2-KETO-ISOVALERATE + L-Glutamate | plastid | 2.6.1.42 | - | -

Subsystem: L-valine degradation I